tetrahydrofolate biosynthesis in an organism or community that the file does not name
Subsystem of MJR8396C (wtscott31/megasphaera-mjr8396c-gem), a genome-scale metabolic model of an organism or community that the file does not name. It holds 10 reactions and 4 genes.

1. 10-Formyltetrahydrofolate:L-glutamate ligase (ADP-forming) (rxn01210_c0), EC 6.3.2.12
   ATP + L-Glutamate + 10-Formyltetrahydrofolate → Phosphate + H+ + ADP + 10-Formyl-THF-L-glutamate  (cytosol)
   Genes: KQ958155_1_6

2. 2-amino-4-hydroxy-6-hydroxymethyl-7,8-dihydropteridine:4-aminobenzoate 2-amino-4-hydroxydihydropteridine-6-methenyltransferase (rxn02200_c0), EC 2.5.1.15
   ABEE + 6-hydroxymethyl dihydropterin → H2O + Dihydropteroate  (cytosol)
   Genes: KQ958143_1_27

3. 7,8-dihydropteroate:L-glutamate ligase (ADP-forming) (rxn01603_c0), EC 6.3.2.12
   ATP + L-Glutamate + Dihydropteroate → Phosphate + H+ + ADP + Dihydrofolate  (cytosol)
   Genes: KQ958155_1_6

4. 5,6,7,8-Tetrahydrofolate:NAD+ oxidoreductase (rxn00684_c0), EC 1.5.1.3
   NAD + Tetrahydrofolate ⇌ H+ + NADH + Dihydrofolate  (cytosol)
   Genes: KQ958143_1_48 or KQ958143_1_78

5. 5,6,7,8-Tetrahydrofolate:NADP+ oxidoreductase (rxn00686_c0), EC 1.5.1.3
   NADP + Tetrahydrofolate ⇌ H+ + NADPH + Dihydrofolate  (cytosol)
   Genes: KQ958143_1_48 or KQ958143_1_78

6. Dihydrofolate:NAD+ oxidoreductase (rxn01601_c0), EC 1.5.1.3
   NAD + Dihydrofolate ⇌ H+ + NADH + Folate  (cytosol)
   Genes: KQ958143_1_48 or KQ958143_1_78

7. Dihydrofolate:NADP+ oxidoreductase (rxn01602_c0), EC 1.5.1.3
   H+ + NADPH + Folate → NADP + Dihydrofolate  (cytosol)
   Genes: KQ958143_1_48 or KQ958143_1_78

8. 5,6,7,8-tetrahydrofolate:NADP+ oxidoreductase (rxn12649_c0), EC 1.5.1.3
   2 H+ + 2 NADPH + Folate → 2 NADP + Tetrahydrofolate  (cytosol)
   Genes: KQ958143_1_48 or KQ958143_1_78

9. 5,6,7,8-Tetrahydrofolate:NAD+ oxidoreductase (rxn14120_c0), EC 1.5.1.3
   2 H+ + 2 NADH + Folate → 2 NAD + Tetrahydrofolate  (cytosol)
   Genes: KQ958143_1_48 or KQ958143_1_78

10. 2-amino-4-hydroxy-6-hydroxymethyl-7,8-dihydropteridine-diphosphate:4-aminobenzoate 2-amino-4-hydroxydihydropteridine-6-methenyltransferase (rxn02201_c0), EC 2.5.1.15
   ABEE + 2-Amino-4-hydroxy-6-hydroxymethyl-7-8-dihydropteridinediphosphate → PPi + H+ + Dihydropteroate  (cytosol)
   Genes: KQ958143_1_27

Genes: KQ958143_1_48, KQ958143_1_78, KQ958155_1_6, KQ958143_1_27